D-Alanine metabolism in Brevundimonas subvibrioides (strain ATCC 15264 / DSM 4735 / LMG 14903 / NBRC 16000 / CB 81)
Subsystem of Path2Models BMID000000140284, a genome-scale metabolic model of Brevundimonas subvibrioides (strain ATCC 15264 / DSM 4735 / LMG 14903 / NBRC 16000 / CB 81). It holds 3 reactions and 6 genes.
The model assigns no subsystems; reactions are grouped by the KEGG pathway of their KEGG reaction, so a group may be only a fragment of its pathway. Arrows are two-way because the pipeline did not curate directions.

reaction | equation | compartment | EC | gene rule | PMID
MNXR614_i: D-alanine:D-alanine ligase (ADP-forming) | H(+) + D-alanyl-D-alanine + ADP + phosphate <-> 2 D-alanine zwitterion + ATP | intracellular | 6.3.2.4 | Bresu_2690 or MetaCyc_GHJJ_2731_MONOMER | -
MNXR629_i: D-Alanine:2-oxoglutarate aminotransferase | pyruvate + D-glutamate <-> D-alanine zwitterion + 2-oxoglutarate | intracellular | 2.6.1.21 | Bresu_1784 | -
MNXR626_i: alanine racemase | D-alanine zwitterion <-> L-alanine zwitterion | intracellular | 5.1.1.1 | Bresu_1809 or MetaCyc_GHJJ_382_MONOMER or MetaCyc_GHJJ_1832_MONOMER | -

Genes: Bresu_2690, MetaCyc_GHJJ_2731_MONOMER, Bresu_1784, Bresu_1809, MetaCyc_GHJJ_382_MONOMER, MetaCyc_GHJJ_1832_MONOMER